Fructose and mannose metabolism - Lactobacillus helveticus R0052
KEGG pathway lhr00051
Organism: Lactobacillus helveticus R0052 (Prokaryotes > Bacteria > Bacilli > Lactobacillus)
Genes are placed on KEGG's reference pathway by orthology. The organism may not use every step.
Class: Metabolism > Carbohydrate metabolism

Reactions:
  D-Fructose 6-phosphate <=> D-Mannose 6-phosphate. D-Mannose 6-phosphate <=> D-Fructose 6-phosphate (R00772, EC 5.3.1.8). Catalysed by mannose-6-phosphate isomerase: R0052_08000.
  D-Fructose => D-Fructose 6-phosphate. ATP + D-Fructose <=> ADP + D-Fructose 6-phosphate (R00760, EC 2.7.1.4). Catalysed by fructokinase: R0052_00080.
  D-Fructose 6-phosphate => D-Fructose 1,6-bisphosphate. ATP + D-Fructose 6-phosphate <=> ADP + D-Fructose 1,6-bisphosphate (R00756, EC 2.7.1.11). Catalysed by 6-phosphofructokinase 1: R0052_06785.
  D-Fructose 1,6-bisphosphate <=> D-Glyceraldehyde 3-phosphate. D-Fructose 1,6-bisphosphate <=> Glycerone phosphate + D-Glyceraldehyde 3-phosphate (R01068, EC 4.1.2.13). Catalysed by fructose-bisphosphate aldolase, class II: R0052_02885.
  D-Glyceraldehyde 3-phosphate <=> Glycerone phosphate (R01015, EC 5.3.1.1). Catalysed by triosephosphate isomerase (TIM): tpiA (R0052_08190).
  D-Fructose 1-phosphate <=> Glycerone phosphate + D-Glyceraldehyde (R02568, EC 4.1.2.13). Catalysed by fructose-bisphosphate aldolase, class II: R0052_02885.
  D-Fructose 1-phosphate => D-Fructose 1,6-bisphosphate. ATP + D-Fructose 1-phosphate <=> ADP + D-Fructose 1,6-bisphosphate (R13203, EC 2.7.1.56). Catalysed by 1-phosphofructokinase: R0052_10505.
  D-Fructose => D-Fructose 1-phosphate. Protein N(pi)-phospho-L-histidine + D-Fructose <=> Protein histidine + D-Fructose 1-phosphate (R03232, EC 2.7.1.202). Catalysed by fructose PTS system EIIBC or EIIC component: R0052_10500.
  D-Mannose => D-Mannose 6-phosphate. Protein N(pi)-phospho-L-histidine + D-Mannose <=> Protein histidine + D-Mannose 6-phosphate (R02630, EC 2.7.1.191). Catalysed by mannose PTS system EIIAB component: R0052_09490; mannose PTS system EIIC component: R0052_02445, R0052_09485; mannose PTS system EIID component: R0052_09480.
  D-Sorbitol => Sorbitol 6-phosphate. Protein N(pi)-phospho-L-histidine + D-Sorbitol <=> Protein histidine + Sorbitol 6-phosphate (R05820, EC 2.7.1.198). Catalysed by glucitol/sorbitol PTS system EIIA component: R0052_08465.
